# Biosynthesis of amino acids - Curtobacterium sp. TC1
KEGG pathway curo01230
Organism: Curtobacterium sp. TC1 (Prokaryotes > Bacteria > Actinomycetota > Curtobacterium)
Derived from the reference map by orthology, which does not show that the pathway is active here.
Only part of this genome's gene assignments is listed here.
Class: Pathway map

This map presents a modular architecture of the biosynthesis pathways of twenty amino acids, which may be viewed as consisting of the core part and its extensions. The core part is the KEGG module for conversion of three-carbon compounds from glyceraldehyde-3P to pyruvate, together with the pathways around serine and glycine. This KEGG module is the most conserved one in the KEGG MODULE database and is found in almost all the completely sequenced genomes. The extensions are the pathways containing the reaction modules RM001, RM033, RM032, and RM002 for biosynthesis of branched-chain amino acids (left) and basic amino acids (bottom), and the pathways for biosynthesis of histidine and aromatic amino acids (top right). It is interesting to note that the so-called essential amino acids that cannot be synthesized in human and other organisms generally appear in these extensions. Furthermore, the bottom extension of basic amino acids appears to be most divergent containing multiple pathways for lysine biosynthesis and multiple gene sets for arginine biosynthesis.

Reactions
LL-2,6-Diaminoheptanedioate <=> meso-2,6-Diaminoheptanedioate (R02735, EC 5.1.1.7). Catalysed by diaminopimelate epimerase: dapF (KZI27_07700).
2,3,4,5-Tetrahydrodipicolinate => N-Succinyl-2-L-amino-6-oxoheptanedioate. Succinyl-CoA + 2,3,4,5-Tetrahydrodipicolinate + H2O <=> CoA + N-Succinyl-2-L-amino-6-oxoheptanedioate (R04365, EC 2.3.1.117). Catalysed by 2,3,4,5-tetrahydropyridine-2,6-dicarboxylate N-succinyltransferase: dapD (KZI27_06295).
2-Dehydro-3-deoxy-D-arabino-heptonate 7-phosphate => 3-Dehydroquinate. 2-Dehydro-3-deoxy-D-arabino-heptonate 7-phosphate <=> 3-Dehydroquinate + Orthophosphate (R03083, EC 4.2.3.4). Catalysed by 3-dehydroquinate synthase: aroB (KZI27_12005).
Phosphoenolpyruvate => Pyruvate. ATP + Pyruvate <=> ADP + Phosphoenolpyruvate (R00200, EC 2.7.1.40). Catalysed by pyruvate kinase: pyk (KZI27_11830).
L-Threonine => 2-Oxobutanoate. L-Threonine <=> 2-Oxobutanoate + Ammonia (R00996, EC 4.3.1.19). Catalysed by threonine dehydratase: ilvA (KZI27_05895).
L-Methionine => S-Adenosyl-L-methionine. Orthophosphate + Diphosphate + S-Adenosyl-L-methionine <=> ATP + L-Methionine + H2O (R00177, EC 2.5.1.6). Catalysed by S-adenosylmethionine synthetase: metK (KZI27_11935).
S-Adenosyl-L-homocysteine => S-Ribosyl-L-homocysteine. S-Adenosyl-L-homocysteine + H2O <=> S-Ribosyl-L-homocysteine + Adenine (R00194, EC 3.2.2.9). Catalysed by adenosylhomocysteine nucleosidase: mtnN (KZI27_05160).
L-Serine => Pyruvate. L-Serine <=> Pyruvate + Ammonia (R00220, EC 4.3.1.19). Catalysed by threonine dehydratase: ilvA.

Modules complete in this genome
Isoleucine biosynthesis, threonine => 2-oxobutanoate => isoleucine (M00570)
